AGORA2 Acinetobacter baumannii NIPH 24: Lipopolysaccharide biosynthesis
Organism: Acinetobacter baumannii NIPH 24
30 reactions and 11 genes.

1. 3-deoxy-D-manno-octulosonic-acid 8-phosphate synthease, reversible (KDOPSr), EC 2.5.1.55
   D-Arabinose 5-phosphate + Water + Phosphoenolpyruvate ⇌ 3-Deoxy-D-manno-octulosonate 8-phosphate + hydrogenphosphate  (cytosol)
   Genes: F996_RS13215

2. 3-deoxy-manno-octulosonate-8-phosphatase (KDOPP), EC 3.1.3.45
   Water + 3-Deoxy-D-manno-octulosonate 8-phosphate → 3-Deoxy-D-manno-2-octulosonate + hydrogenphosphate  (cytosol)
   Genes: F996_RS16965

3. 3-deoxy-manno-octulosonate cytidylyltransferase (KDOCT2), EC 2.7.7.38
   CTP + 3-Deoxy-D-manno-2-octulosonate → CMP-3-deoxy-D-manno-octulosonate + Diphosphate  (cytosol)
   Genes: F996_RS15165

4. 3-deoxy-D-manno-octulosonic acid transferase (CDOSKT), EC 2.4.99.13
   CMP-3-deoxy-D-manno-octulosonate + KDO-lipid IV(A) ⇌ CMP + proton + KDO(2)-lipid IV(A)  (cytosol)

5. Endotoxin Synthesis (lauroyl transferase) (EDTXS1), EC 2.3.1.-
   Dodecanoyl-ACP (n-C12:0ACP) + KDO(2)-lipid IV(A) → acyl carrier protein + KDO(2)-lipid IV(A) with laurate  (cytosol)
   Genes: F996_RS09375 or F996_RS16875 or F996_RS21035

6. Endotoxin Synthesis (myristoyl transferase) (EDTXS2), EC 2.3.1.-
   KDO(2)-lipid IV(A) with laurate + Myristoyl-ACP (n-C14:0ACP) → acyl carrier protein + KDO(2)-lipid (A)  (cytosol)

7. heptosyltransferase I (LPS core synthesis) (HEPT1), EC 2.4.1.-
   ADP-L-glycero-D-manno-heptose + KDO(2)-lipid (A) → ADP + proton + heptosyl-kdo2-lipidA  (cytosol)

8. heptosyltransferase II (LPS core synthesis) (HEPT2), EC 2.4.1.-
   ADP-L-glycero-D-manno-heptose + heptosyl-kdo2-lipidA → ADP + proton + heptosyl-heptosyl-kdo2-lipidA  (cytosol)

9. LPS heptose kinase I (LPS core synthesis) (HEPK1), EC 2.7.1.166
   ATP + heptosyl-heptosyl-kdo2-lipidA → ADP + proton + phospho-heptosyl-heptosyl-kdo2-lipidA  (cytosol)

10. heptosyltransferase III (LPS core synthesis) (HEPT3), EC 2.4.1.-
   ADP-L-glycero-D-manno-heptose + phospho-heptosyl-heptosyl-kdo2-lipidA → ADP + proton + heptosyl-phospho-heptosyl-heptosyl-kdo2-lipidA  (cytosol)

11. LPS heptose kinase II (LPS core synthesis) (HEPK2), EC 2.7.1.167
   ATP + heptosyl-phospho-heptosyl-heptosyl-kdo2-lipidA → ADP + proton + phospho-heptosyl-phospho-heptosyl-heptosyl-kdo2-lipidA  (cytosol)

12. 3-deoxy-D-manno-octulosonic acid transferase III (LPS core biosynthesis) (MOAT3C), EC 2.4.99.12
   CMP-3-deoxy-D-manno-octulosonate + phospho-heptosyl-phospho-heptosyl-heptosyl-kdo2-lipidA → CMP + proton + kdo-phospho-heptosyl-phospho-heptosyl-heptosyl-kdo2-lipidA  (cytosol)

13. rhamnosyltransferase I (LPS core biosynthesis) (RHAT1), EC 2.4.1.-
   dTDP-L-rhamnose + kdo-phospho-heptosyl-phospho-heptosyl-heptosyl-kdo2-lipidA → dTDP + proton + inner core oligosaccharide lipid A (E coli)  (cytosol)

14. glucosyltransferase I (LPS core synthesis) (GLCTR1), EC 2.4.1.-
   inner core oligosaccharide lipid A (E coli) + UDPglucose → glucosyl-inner core oligosaccharide lipid A + proton + UDP  (cytosol)

15. galactosyltransferase I (LPS core synthesis) (GALT1), EC 2.4.1.-
   glucosyl-inner core oligosaccharide lipid A + UDPglucose → galactosyl-glucosyl-inner core oligosaccharide lipid A + proton + UDP  (cytosol)

16. glucosyltransferase II (LPS core synthesis) (GLCTR2), EC 2.4.1.-
   galactosyl-glucosyl-inner core oligosaccharide lipid A + UDPglucose → glucosyl-galactosyl-glucosyl-inner core oligosaccharide lipid A + proton + UDP  (cytosol)

17. glucosyltransferase III (LPS core synthesis) (GLCTR3), EC 2.4.1.-
   glucosyl-galactosyl-glucosyl-inner core oligosaccharide lipid A + UDPglucose → glucosyl-glucosyl-galactosyl-glucosyl-inner core oligosaccharide lipid A + proton + UDP  (cytosol)

18. heptosyltransferase IV (LPS core synthesis) (HEPT4), EC 2.4.1.56
   ADP-L-glycero-D-manno-heptose + glucosyl-glucosyl-galactosyl-glucosyl-inner core oligosaccharide lipid A → ADP + core oligosaccharide lipid A + proton  (cytosol)

19. 3-deoxy-D-manno-octulosonic acid transferase (MOAT), EC 2.4.99.12
   CMP-3-deoxy-D-manno-octulosonate + 2,3,23-Tetrakis(beta-hydroxymyristoyl)-D-glucosaminyl-1,6-beta-D-glucosamine 1,4-bisphosphate → CMP + proton + KDO-lipid IV(A)  (cytosol)

20. sedoheptulose 7-phosphate isomerase (reversible) (S7PIr), EC 5.3.1.-
   Sedoheptulose 7-phosphate ⇌ D-Glycero-D-manno-heptose 7-phosphate  (cytosol)

21. D-glycero-D-manno-heptose 7-phosphate kinase (GMHEPK), EC 2.7.1.167, 2.7.7.70
   ATP + D-Glycero-D-manno-heptose 7-phosphate → ADP + D-Glycero-D-manno-heptose 1,7-bisphosphate + proton  (cytosol)

22. D-glycero-D-manno-heptose 1,7-bisphosphate phosphatase (GMHEPPA), EC 3.1.3.82, 3.1.3.83
   D-Glycero-D-manno-heptose 1,7-bisphosphate + Water → D-Glycero-D-manno-heptose 1-phosphate + hydrogenphosphate  (cytosol)

23. D-glycero-D-manno-hepose 1-phosphate adenyltransferase (GMHEPAT), EC 2.7.1.167, 2.7.7.70
   ATP + D-Glycero-D-manno-heptose 1-phosphate + proton → ADP-D-glycero-D-manno-heptose + Diphosphate  (cytosol)

24. ADP-D-glycero-D-manno-heptose epimerase (AGMHE), EC 5.1.3.20
   ADP-D-glycero-D-manno-heptose → ADP-L-glycero-D-manno-heptose  (cytosol)

25. dTDP-4-dehydrorhamnose reductase, reversible (TDPDRRr), EC 1.1.1.133
   dTDP-4-dehydro-6-deoxy-L-mannose(2-) + proton + Nicotinamide adenine dinucleotide phosphate - reduced ⇌ dTDP-L-rhamnose + Nicotinamide adenine dinucleotide phosphate  (cytosol)

26. UDP-3-O-acetylglucosamine deacetylase (UHGADA), EC 3.5.1.108
   Water + UDP-3-O-(3-hydroxytetradecanoyl)-N-acetylglucosamine → Acetate + UDP-3-O-(3-hydroxytetradecanoyl)-D-glucosamine  (cytosol)
   Genes: F996_RS06005

27. UDP-3-O-(3-hydroxymyristoyl)glucosamine acyltransferase (U23GAAT), EC 2.3.1.191
   (R)-3-Hydroxytetradecanoyl-[acyl-carrier protein] + UDP-3-O-(3-hydroxytetradecanoyl)-D-glucosamine → acyl carrier protein + proton + UDP-2,3-bis(3-hydroxytetradecanoyl)glucosamine  (cytosol)
   Genes: F996_RS12820

28. Lipid A disaccaride synthase (LPADSS), EC 2.4.1.182
   2,3-Bis(3-hydroxytetradecanoyl)-beta-D-glucosaminyl 1-phosphate + UDP-2,3-bis(3-hydroxytetradecanoyl)glucosamine → proton + Lipid A Disaccharide + UDP  (cytosol)
   Genes: F996_RS14705

29. Tetraacyldisaccharide 4kinase (TDSK), EC 2.7.1.130
   ATP + Lipid A Disaccharide → ADP + proton + 2,3,23-Tetrakis(beta-hydroxymyristoyl)-D-glucosaminyl-1,6-beta-D-glucosamine 1,4-bisphosphate  (cytosol)
   Genes: F996_RS15170

30. UDP-sugar hydrolase (USHD), EC 3.6.1.45
   Water + UDP-2,3-bis(3-hydroxytetradecanoyl)glucosamine → 2 proton + 2,3-Bis(3-hydroxytetradecanoyl)-beta-D-glucosaminyl 1-phosphate + UMP  (cytosol)
   Genes: F996_RS12250

Genes: F996_RS09375, F996_RS16875, F996_RS21035, F996_RS15165, F996_RS16965, F996_RS13215, F996_RS14705, F996_RS15170, F996_RS12820, F996_RS06005, F996_RS12250